One subsystem of Path2Models BMID000000140296, a genome-scale metabolic model of Paludibacter propionicigenes (strain DSM 17365 / JCM 13257 / WB4): 1 reaction and 1 gene.
The model assigns no subsystems; reactions are grouped by the KEGG pathway of their KEGG reaction, so a group may be only a fragment of its pathway. Arrows are two-way because the pipeline did not curate directions.

1. Acetyl-CoA:carbon-dioxide ligase (ADP-forming), EC 6.4.1.2
   H(+) + malonyl-CoA(5-) + ADP + phosphate ⇌ acetyl-CoA(4-) + ATP + bicarbonate  (intracellular)
   Genes: Palpr_0531
   KEGG R00742

Subsystem: Tetracycline biosynthesis